GlycolysisGluconeogenesis in an organism or community that the file does not name
Subsystem of fisetin_model (AndrasHartmann/OptPipe), a genome-scale metabolic model of an organism or community that the file does not name. It holds 14 reactions and 14 genes.

reaction | equation | compartment | EC | gene rule | PMID
glk | ATP C10H12N5O13P3 + D-Glucose → ADP C10H12N5O10P2 + D-Glucose 6-phosphate | cytoplasm | - | glk | - Closed in the default model.
pgi | D-Glucose 6-phosphate ⇌ D-Fructose 6-phosphate | cytoplasm | - | pgi | -
pfkA | ATP C10H12N5O13P3 + D-Fructose 6-phosphate → ADP C10H12N5O10P2 + D-Fructose 1,6-bisphosphate | cytoplasm | - | pfkA | -
fbp | D-Fructose 1,6-bisphosphate + H2O → 3 H+ + D-Fructose 6-phosphate + Phosphate | cytoplasm | - | fbp | -
fda | D-Fructose 1,6-bisphosphate ⇌ Dihydroxyacetone phosphate + Glyceraldehyde 3-phosphate | cytoplasm | - | fda | -
tpiA | Dihydroxyacetone phosphate → Glyceraldehyde 3-phosphate | cytoplasm | - | tpiA | -
gapA | 2 H+ + Phosphate + Glyceraldehyde 3-phosphate + NAD+ → 3-Phospho-D-glyceroyl phosphate + NADH | cytoplasm | - | gapA | -
gapB | 3-Phospho-D-glyceroyl phosphate + NADPH → Phosphate + Glyceraldehyde 3-phosphate + NADP+ | cytoplasm | - | gapB | -
pgk | ADP C10H12N5O10P2 + 3-Phospho-D-glyceroyl phosphate ⇌ ATP C10H12N5O13P3 + 3-Phospho-D-glycerate | cytoplasm | - | pgk | -
pgm | 3-Phospho-D-glycerate ⇌ D-Glycerate 2-phosphate | cytoplasm | - | pgm | -
eno | D-Glycerate 2-phosphate ⇌ H2O + Phosphoenolpyruvate | cytoplasm | - | eno | -
pyk | ADP C10H12N5O10P2 + Phosphoenolpyruvate → ATP C10H12N5O13P3 + Pyruvate | cytoplasm | - | pyk | -
pps | ATP C10H12N5O13P3 + H2O + Pyruvate → 3 H+ + Phosphate + Phosphoenolpyruvate + AMP C10H12N5O7P | cytoplasm | - | pps | - Closed in the default model.
pdh | NAD+ + Pyruvate + CoA → H+ + NADH + CO2 + Acetyl-CoA | cytoplasm | - | pdh | -